Taurine and hypotaurine metabolism in an organism or community that the file does not name
Subsystem of S87_minglc_871_04-11-2021 (andreas-wagner-uzh/community-assembly-2022), a genome-scale metabolic model of an organism or community that the file does not name. It holds 4 reactions.
The model file names no subsystems; reactions are grouped by the subsystem or pathway that their identifiers have in BiGG, VMH, KEGG or MetaCyc, so a group may be only a fragment of its pathway.

- Phosphate + Sulfoacetaldehyde → Sulfite + actp in the cytosol. acetyl-phosphate:sulfite S-acetyltransferase (acyl-phosphate, no gene assigned.
- H2O + NAD + 3sala → NADH + H+ + L-Cysteate in the cytosol. rxn01758, no gene assigned.
- L-Cysteate → CO2 + taur in the cytosol. 3-Sulfoalanine carboxy-lyase, no gene assigned.
- H2O + NAD + Hypotaurine → NADH + H+ + taur in the cytosol. hypotaurine:NAD+ oxidoreductase, no gene assigned.